One subsystem of Shewanella_sp_NWS_MAG_00001_testmultiplegenomes (TheMEMOLab/SalmonMicrobialGenomeAtlas_SMGA), a genome-scale metabolic model of an organism or community that the file does not name: 4 reactions and 3 genes.
The model file names no subsystems; reactions are grouped by the subsystem or pathway that their identifiers have in BiGG, VMH, KEGG or MetaCyc, so a group may be only a fragment of its pathway.

1. D fructose 1 6 bisphosphate D glyceraldehyde 3 phosphate lyase glycerone phosphate forming, EC 4.1.2.13
   D-Fructose 1,6-bisphosphate <-> Dihydroxyacetone phosphate + Glyceraldehyde 3-phosphate  (cytosol)
   Genes: Shewanella_sp._NWS_MAG_00001__testmultiplegenomes.RAST.CDS.2292

2. S Formylglutathione hydrolase, EC 3.1.2.12
   H2O + S-Formylglutathione <-> H+ + Formate + Reduced glutathione  (cytosol)
   Genes: Shewanella_sp._NWS_MAG_00001__testmultiplegenomes.RAST.CDS.2072

3. S hydroxymethylglutathione synthase, EC 4.4.1.22
   Reduced glutathione + Formaldehyde <-> Hydroxymethylglutathione  (cytosol)
   Genes: unknown gene

4. S hydroxymethylglutathione dehydrogenase, EC 1.-.-.-, 1.1.1.284
   Nicotinamide adenine dinucleotide + Hydroxymethylglutathione <-> H+ + Nicotinamide adenine dinucleotide - reduced + S-Formylglutathione  (cytosol)
   Genes: Shewanella_sp._NWS_MAG_00001__testmultiplegenomes.RAST.CDS.2071

Subsystem: Methane metabolism